AGORA2 Staphylococcus epidermidis M23864W2grey: genome-scale metabolic model of Staphylococcus epidermidis M23864W2grey (version 2.01)
AGORA2 reconstructs the metabolism of human-associated microbes: drafts from KBase/ModelSEED refined with the DEMETER pipeline (Heinken et al. 2023, PMID 36658342).

The model has 1699 reactions, 1613 metabolites and 1147 genes. Metabolites by compartment: cytosol 1431, extracellular space 182.

Subsystems (reactions, genes):
- Exchange/demand reaction: 199, 128
- Transport, extracellular: 177, 136
- Glycerophospholipid metabolism: 174, 67
- Fatty acid synthesis: 120, 13
- Cell wall biosynthesis: 83, 49
- Nucleotide interconversion: 69, 50
- Valine, leucine, and isoleucine metabolism: 37, 31
- Arginine and proline metabolism: 34, 49
- Xenobiotics metabolism: 33, 35
- Glycolysis/gluconeogenesis: 31, 54
- Folate metabolism: 29, 28
- Pyruvate metabolism: 29, 47
- Ubiquinone and other terpenoid-quinone biosynthesis: 25, 12
- Methionine and cysteine metabolism: 25, 35
- Pyrimidine synthesis: 23, 15
- Citric acid cycle: 22, 30
- Fatty acid oxidation: 22, 14
- Glycine, serine, alanine, and threonine metabolism: 22, 29
- Pentose phosphate pathway: 21, 30
- Peptide metabolism: 18, 4
- Flavonoid, isoflavonoid, and polyphenol metabolism: 17, 16
- Miscellaneous: 16, 29
- Reactions with no subsystem: 16, 26
- Tryptophan metabolism: 14, 19
- Fructose and mannose metabolism: 14, 26
- Histidine metabolism: 14, 20
- Lysine metabolism: 13, 17
- Pyrimidine catabolism: 13, 15
- Purine catabolism: 13, 15
- Aminosugar metabolism: 13, 18
- Thiamine metabolism: 13, 25
- CoA synthesis: 12, 13
- Phenylalanine metabolism: 12, 14
- Starch and sucrose metabolism: 12, 5
- NAD metabolism: 12, 11
- Vitamin B12 metabolism: 11, 7
- Purine synthesis: 11, 13
- Alanine and aspartate metabolism: 11, 9
- Vitamin B2 metabolism: 11, 13
- Propanoate metabolism: 10, 17
- Glutathione metabolism: 10, 12
- Glutamate metabolism: 10, 13
- Biotin metabolism: 10, 12
- Terpenoid backbone biosynthesis: 10, 9
- Heme synthesis: 10, 10
- Pentose and glucuronate interconversions: 9, 13
- Beta-alanine metabolism: 9, 16
- Drug metabolism: 9, 4
- Urea cycle: 9, 12
- Galactose metabolism: 8, 11
- Sulfur metabolism: 8, 18
- Vitamin B6 metabolism: 7, 9
- Glyoxylate and dicarboxylate metabolism: 7, 14
- Tyrosine metabolism: 7, 15
- Squalene and cholesterol synthesis: 7, 17
- Inositol phosphate metabolism: 6, 5
- Butanoate metabolism: 5, 9
- Sphingolipid metabolism: 5, 4
- Nucleotide salvage pathway: 4, 7
- Phenylpropanoid biosynthesis: 4, 2
- Nucleotide sugar metabolism: 4, 7
- Bile acid metabolism: 4, 8
- Cholesterol metabolism: 4, 4
- O-glycan degradation: 4, 1
- Vitamin A metabolism: 4, 7
- Selenoamino acid metabolism: 4, 7
- Unassigned: 4, 7
- Methane metabolism: 3, 3
- N-glycan degradation: 3, 2
- Tetrahydrobiopterin metabolism: 3, 3
- Fatty acid biosynthesis: 3, 3
- Naphthalene degradation: 3, 1
- ROS detoxification: 3, 7
- Polycyclic aromatic hydrocarbon degradation: 2, 1
- Benzoate degradation: 2, 2
- Zeatin biosynthesis: 2, 2
- D-Arginine and D-ornithine metabolism: 2, 1
- Toluene degradation: 2, 4
- Aminobenzoate degradation: 2, 4
- Plant polysaccharide degradation: 2, 2
- Atrazine degradation: 2, 4
- C5-branched dibasic acid metabolism: 2, 4
- Oxidative phosphorylation: 2, 6
- tRNA Charging: 2, 3
- Geraniol degradation: 2, 5
- Bile acid synthesis: 2, 5
- Taurine and hypotaurine metabolism: 2, 3
- Histone phosphorylation: 2, 4
- Limonene and pinene degradation: 2, 2
- Nitrogen metabolism: 2, 1
- Others: 2, 4
- Indole alkaloid biosynthesis: 1, 1
- Steroid metabolism: 1, 3
- Nicotine degradation: 1, 1
- Glycosphingolipid metabolism: 1, 1
- Arachidonic acid metabolism: 1, 2
- Ubiquinone synthesis: 1, 1
- Biosynthesis of siderophore group nonribosomal peptides: 1, 1
- Lipopolysaccharide biosynthesis: 1, 2
- Primary amine metabolism: 1, 2
- Cyanoamino acid metabolism: 1, 4
- Lipoate metabolism: 1, 1
- Isoquinoline alkaloid biosynthesis: 1, 2